SRR9205770.asm1 (Gibbons-Lab/2021_microbiome_course_data): Energy Metabolism
Organism: an organism or community that the file does not name
4 reactions and 3 genes.
The model file names no subsystems; reactions are grouped by the subsystem or pathway that their identifiers have in BiGG, VMH, KEGG or MetaCyc, so a group may be only a fragment of its pathway.

1. Cytochrome-c oxidase (2 protons translocated) periplasm, EC 1.9.3.1
   2 Ferrocytochrome C [cytosol] + 4 H+ [cytosol] + 0.5 O2 [cytosol] → 2 Ferricytochrome c [cytosol] + H2O [cytosol] + 2 H+ [periplasm]

2. Cytochrome b Cytochrome c electron transfer
   Ferricytochrome c + Ferrocytochrome c C42H53FeN8O6S2 ⇌ Ferricytochrome b + Ferrocytochrome C  (cytosol)
   Genes: k141_92_50

3. Cytochrome b Menaquinone oxidoreductase
   2 Ferricytochrome b [cytosol] + Menaquinol 8 [cytosol] → 2 Ferrocytochrome c C42H53FeN8O6S2 [cytosol] + 2 H+ [periplasm] + Menaquinone 8 [cytosol]

4. Menaquinone:FAD oxidoreductase
   FADH2 + Menaquinone 8 → FAD + Menaquinol 8  (cytosol)
   Genes: k141_41_96 or (k141_41_95 and k141_41_96)